One subsystem of Peptostreptococcaceae_MAG_01_testmultiplegenomes (TheMEMOLab/SalmonMicrobialGenomeAtlas_SMGA), a genome-scale metabolic model of an organism or community that the file does not name: 10 reactions and 5 genes.

1. 4-alpha-D-glucosyltransferase (dephosphorylating), irreversible
   Maltose + 2 phosphate => 2 D-Glucose 1-phosphate + H2O  (cytosol)

2. Maltodextrin phosphorylase (maltopentaose), EC 2.4.1.1
   maltopentaose + phosphate <=> D-Glucose 1-phosphate + Maltotetraose  (cytosol)
   Genes: Peptostreptococcaceae_MAG_01__testmultiplegenomes.RAST.CDS.377

3. Maltodextrin phosphorylase (maltohexaose), EC 2.4.1.1
   Maltohexaose + phosphate <=> D-Glucose 1-phosphate + maltopentaose  (cytosol)
   Genes: Peptostreptococcaceae_MAG_01__testmultiplegenomes.RAST.CDS.377

4. Maltodextrin glucosidase (maltotetraose)
   H2O + Maltotetraose => D-glucose + maltotriose  (cytosol)
   Genes: Peptostreptococcaceae_MAG_01__testmultiplegenomes.RAST.CDS.1129

5. Maltose phosphorylase
   Maltose + phosphate <=> beta D-Glucose 1-phosphate + D-glucose  (cytosol)
   Genes: (Peptostreptococcaceae_MAG_01__testmultiplegenomes.RAST.CDS.1128 or Peptostreptococcaceae_MAG_01__testmultiplegenomes.RAST.CDS.692) or Peptostreptococcaceae_MAG_01__testmultiplegenomes.RAST.CDS.377

6. alpha,alpha-Trehalose:orthophosphate beta-D-glucosyltransferase
   phosphate + Trehalose <=> beta D-Glucose 1-phosphate + D-glucose  (cytosol)
   Genes: Peptostreptococcaceae_MAG_01__testmultiplegenomes.RAST.CDS.1128 or Peptostreptococcaceae_MAG_01__testmultiplegenomes.RAST.CDS.692

7. maltodextrin phosphorylase
   Maltotetraose + phosphate => D-Glucose 1-phosphate + maltotriose  (cytosol)
   Genes: Peptostreptococcaceae_MAG_01__testmultiplegenomes.RAST.CDS.377

8. Isomaltose 6-alpha-D-glucanohydrolase
   H2O + Isomaltose, Brachiose => 2 D-glucose  (cytosol)
   Genes: Peptostreptococcaceae_MAG_01__testmultiplegenomes.RAST.CDS.1129

9. Alpha-Glucosidase, EC 3.2.1.20
   H2O + Maltose => 2 D-glucose  (cytosol)
   Genes: Peptostreptococcaceae_MAG_01__testmultiplegenomes.RAST.CDS.580

10. Maltodextrin glucosidase (maltoheptaose), EC 3.2.1.20
   H2O + maltoheptaose => D-glucose + Maltohexaose  (cytosol)
   Genes: Peptostreptococcaceae_MAG_01__testmultiplegenomes.RAST.CDS.1129

Subsystem: Starch and sucrose metabolism